glycolysis in Arabidopsis thaliana
Subsystem of Arnold2014_fum2_Cold_Loopless_tpt2 (HAHerrmann/FluxSamplingCol0Fum2), a genome-scale metabolic model of Arabidopsis thaliana. It holds 8 reactions and 28 genes.

- H2O, water + NADP+ + Glyceraldehyde 3-phosphate -> H+, proton + NADPH + 3-Phosphoglycerate in the cytosol. GAP dehydrogenase (EC 1.2.1.9), encoded by ALDH11A3. Closed in the default model.
- Phosphoenolpyruvate + ADP + H+, proton -> ATP + Pyruvate in the cytosol. Pyr kinase (EC 2.7.1.40), encoded by 4*(AT3G04050 or AT5G08570 or AT3G25960 or AT2G36580 or AT3G55650 or AT3G55810 or AT5G63680 or AT3G52990). Closed in the default model.
- Fructose 6-phosphate + ATP -> H+, proton + ADP + Fructose 1,6-bisphosphate in the cytosol. 6-Phosphofructokinase (EC 2.7.1.11), encoded by PFK1 or PFK2 or PFK3 or PFK6 or PFK7.
- ATP + Fructose 6-phosphate -> H+, proton + ADP + Fructose 1,6-bisphosphate in the chloroplast. 6-Phosphofructokinase (EC 2.7.1.11), encoded by PFK4 or PFK5. Closed in the default model.
- H+, proton + ADP + Phosphoenolpyruvate -> ATP + Pyruvate in the chloroplast. Pyr kinase (EC 2.7.1.40), encoded by 4*(PKP-ALPHA) and 4*(PKP-BETA1 or PKp3). Closed in the default model.
- NAD+ + Glyceraldehyde 3-phosphate + Orthophosphate -> H+, proton + 3-Phospho-D-glyceroyl phosphate + NADH in the chloroplast. GAP dehydrogenase (EC 1.2.1.12), encoded by 4*(GAPCP-1 or GAPCP-2). Closed in the default model.
- 3-Phosphoglycerate <-> 2-Phosphoglycerate in the chloroplast. PGA mutase (EC 5.4.2.1), encoded by AT1G22170 or PGM or iPGAM1.
- 2-Phosphoglycerate <-> Phosphoenolpyruvate + H2O, water in the chloroplast. Enolase (EC 4.2.1.11), encoded by 2*(ENO1 or LOS2).